Alanine and Aspartate Metabolism in Saccharomyces cerevisiae S288C
Subsystem of Results_151015_negative_control_0.25_iMM904_NADcorrected_1127_FTHFLm_YPD (tlawrence3/Tasmanian-Devil), a genome-scale metabolic model of Saccharomyces cerevisiae S288C. It holds 5 reactions and 7 genes.
The model file names no subsystems; reactions are grouped by the subsystem or pathway that their identifiers have in BiGG, VMH, KEGG or MetaCyc, so a group may be only a fragment of its pathway.

- 2_Oxoglutarate + L_Alanine <=> L_Glutamate + Pyruvate in the cytosol. L-alanine transaminase (EC 2.6.1.2), encoded by ALT2.
- 2_Oxoglutarate + L_Aspartate <=> L_Glutamate + Oxaloacetate in the cytosol. Aspartate transaminase (EC 2.6.1.1), encoded by AAT2.
- 4 Phospho L aspartate + H + Nicotinamide adenine dinucleotide phosphate reduced => L Aspartate 4 semialdehyde + NADP+ + Phosphate in the cytosol. R_ASADi, encoded by HOM2.
- L_Aspartate + ATP + L_Glutamine + H2O => AMP + L_Asparagine + L_Glutamate + H + Diphosphate in the cytosol. Asparagine synthase (glutamine-hydrolysing) (EC 6.3.5.4), encoded by YML096W or ASN2 or ASN1.
- 2_Oxoglutarate + L_Aspartate <=> L_Glutamate + Oxaloacetate in the mitochondrion. Aspartate transaminase (EC 2.6.1.1), encoded by AAT1.